2702.173 (emmamglass/ProbioticsAndWomensHealth): Amino sugar and nucleotide sugar metabolism
Organism: Gardnerella vaginalis
7 reactions and 6 genes.
The model file names no subsystems; reactions are grouped by the subsystem or pathway that their identifiers have in BiGG, VMH, KEGG or MetaCyc, so a group may be only a fragment of its pathway.
Gene identifiers with a prefix, such as vig:BKP57_05100, appear to be sequence matches in KEGG and can belong to other species.

- Chitobiose + H2O ⇌ 2 N-Acetyl-beta-D-glucosamine in the cytosol. chitobiose N-acetylglucosaminohydrolase (EC 3.2.1.52), encoded by vig:BKP57_05100.
- D-Glucosamine phosphate ⇌ D-Glucosamine1-phosphate in the cytosol. Phosphoglucosamine Mutase (EC 5.4.2.10), encoded by gva:HMPREF0424_1148.
- Acetyl-CoA + D-Glucosamine1-phosphate → CoA + H+ + N-Acetyl-D-glucosamine1-phosphate in the cytosol. Glucosamine-1-Phosphate N-Acetyltransferase (EC 2.3.1.157), encoded by gva:HMPREF0424_1013.
- UTP + N-Acetyl-D-glucosamine1-phosphate ⇌ PPi + UDP-N-acetylglucosamine in the cytosol. Udp-N-Acetylglucosamine Diphosphorylase (EC 2.7.7.23), encoded by gva:HMPREF0424_1013.
- UDP-N-acetylglucosamine + Phosphoenolpyruvate → UDP-N-acetylglucosamine enolpyruvate + Phosphate in the cytosol. Phosphoenolpyruvate:Udp-N-Acetyl-D-Glucosamine 1-Carboxyvinyl-Transferase (EC 2.5.1.7), encoded by bcv:Bcav_3260 or gva:HMPREF0424_0206.
- NADP + UDP-MurNAc ⇌ NADPH + H+ + UDP-N-acetylglucosamine enolpyruvate in the cytosol. UDP-N-acetylmuramate:NADP+ oxidoreductase (EC 1.1.1.158, 1.3.1.98), encoded by gva:HMPREF0424_0240.
- UDP-MurNAc + NAD ⇌ NADH + H+ + UDP-N-acetylglucosamine enolpyruvate in the cytosol. UDP-N-acetylmuramate:NADP+ oxidoreductase (EC 1.1.1.158, 1.3.1.98), encoded by gva:HMPREF0424_0240.